glucosinolate biosynthesis from tyrosine in Isoalcanivorax pacificus
Subsystem of Alcanivorax-pacificus (paromita98/RECONSTRUCTION-OF-GENOME-SCALE-METABOLIC-MODEL), a genome-scale metabolic model of Isoalcanivorax pacificus. It holds 7 reactions and 2 genes.

1. L-Cysteine hydrogen-sulfide-lyase (deaminating; pyruvate-forming) (rxn00566_c0), EC 4.4.1.1, 4.2.1.15
   H2O + L-Cysteine -> H+ + NH3 + Pyruvate + H2S  (cytosol)
   Genes: NZ_CP004387_1_1842771_1843877 or NZ_CP004387_1_3872902_3871640

2. L-Cystine L-Cysteine-lyase (deaminating) (rxn01735_c0), EC 4.4.1.1, 4.2.1.15
   H2O + L-Cystine <-> NH3 + Pyruvate + Thiocysteine  (cytosol)
   Genes: NZ_CP004387_1_1842771_1843877 or NZ_CP004387_1_3872902_3871640

3. Cystathionine L-homocysteine-lyase (deaminating) (rxn00950_c0), EC 4.4.1.13, 4.4.1.6, 4.4.1.8
   H2O + Cystathionine -> NH3 + Pyruvate + Homocysteine  (cytosol)

4. Selenocystathionine L-homocysteine-lyase (deaminating) (rxn03379_c0), EC 4.4.1.13, 4.4.1.6, 4.4.1.8
   H2O + Selenocystathionine -> NH3 + Pyruvate + Selenohomocysteine  (cytosol)

5. S-Alkyl-L-cysteine alkylthiol-lyase (deaminating) (rxn06282_c0), EC 4.4.1.13, 4.4.1.6, 4.4.1.8
   H2O + H+ + S-Alkyl-L-cysteine -> NH3 + Pyruvate + Alkyl thiol  (cytosol)

6. RS-CH2-CH(NH3+)COO- thiol-lyase (deaminating) (rxn06404_c0), EC 4.4.1.13, 4.4.1.6, 4.4.1.8
   H2O + H+ + S-Aryl-L-cysteine -> NH3 + Pyruvate + RSH  (cytosol)

7. L-cystathionine L-homocysteine-lyase (deaminating; pyruvate-forming) (rxn15166_c0), EC 4.4.1.13, 4.4.1.6, 4.4.1.8
   H2O + (2R)-2-azaniumyl-4-{[(2R)-2-azaniumyl-2-carboxylatoethyl]sulfanyl}butanoate -> NH3 + Pyruvate + Homocysteine  (cytosol)

Genes: NZ_CP004387_1_1842771_1843877, NZ_CP004387_1_3872902_3871640